AGORA2 Pseudomonas aeruginosa LCT PA102: Pentose phosphate pathway
Organism: Pseudomonas aeruginosa LCT PA102
23 reactions and 29 genes.
Reactions are grouped by the subsystem they have in other AGORA2 strains.

1. 5-dehydro-D-gluconate reductase, EC 1.1.1.69
   5-Dehydro-D-gluconate + H+ + NADPH <-> D-gluconate + NADP+  (cytoplasm)
   Genes: W7O_RS0100730

2. gluconate 2-dehydrogenase (acceptor), EC 1.1.99.3
   FAD + D-gluconate -> 2-Dehydro-D-gluconate + FADH2  (cytoplasm)
   Genes: W7O_RS0131500 or W7O_RS0131505 or W7O_RS0131495

3. D-Glucono-1,5-lactone lactonohydrolase, EC 3.1.1.17
   Gluconolactone + H2O <-> D-gluconate + H+  (cytoplasm)
   Genes: WP_003082649.1

4. gluconokinase, EC 2.7.1.12
   ATP + D-gluconate -> 6-Phospho-D-gluconate + ADP + H+  (cytoplasm)
   Genes: WP_003107130.1 or W7O_RS0131220 or WP_003107130.1 or W7O_RS0131220

5. 6-phosphogluconate dehydratase, EC 4.2.1.12
   6-Phospho-D-gluconate -> 2-Dehydro-3-deoxy-D-gluconate 6-phosphate + H2O  (cytoplasm)
   Genes: 1168061.3.5062_2.peg or 1168061.3.5771_2.peg

6. 2-dehydro-3-deoxy-phosphogluconate aldolase, EC 4.1.2.14
   2-Dehydro-3-deoxy-D-gluconate 6-phosphate -> Glyceraldehyde 3-phosphate + Pyruvate  (cytoplasm)

7. Transaldolase, EC 2.2.1.2
   Glyceraldehyde 3-phosphate + Sedoheptulose 7-phosphate <-> D-Erythrose 4-phosphate + D-Fructose 6-phosphate  (cytoplasm)
   Genes: 1168061.3.5464_41.peg

8. Sedoheptulose 1,7-bisphosphate D-glyceraldehyde-3-phosphate-lyase, EC 4.1.2.13
   Sedoheptulose 1,7-bisphosphate <-> Dihydroxyacetone phosphate + D-Erythrose 4-phosphate  (cytoplasm)
   Genes: W7O_RS0119530

9. Transketolase, EC 2.2.1.1
   D-Erythrose 4-phosphate + D-xylulose 5-phosphate(2-) <-> D-Fructose 6-phosphate + Glyceraldehyde 3-phosphate  (cytoplasm)
   Genes: 1168061.3.3849_42.peg

10. D-xylulose-5-phosphate:thiamin diphosphate glycolaldehydetransferase
   H+ + Thiamine diphosphate + D-xylulose 5-phosphate(2-) <-> alpha,beta-Dihydroxyethyl-ThDP + Glyceraldehyde 3-phosphate  (cytoplasm)
   Genes: WP_003102816.1

11. Transketolase, EC 2.2.1.1
   alpha-D-Ribose 5-phosphate + D-xylulose 5-phosphate(2-) <-> Glyceraldehyde 3-phosphate + Sedoheptulose 7-phosphate  (cytoplasm)
   Genes: 1168061.3.3849_42.peg

12. Deoxyribokinase, EC 2.7.1.15
   ATP + 2-deoxy-D-ribose -> 2-deoxy-D-ribose 5-phosphate(2-) + ADP + H+  (cytoplasm)
   Genes: WP_012614244.1 or W7O_RS0102080

13. beta-D-Glucose-6-phosphateNADP+ 1-oxoreductase, EC 1.1.1.49
   beta-D-glucose 6-phosphate + NADP+ <-> 6-phospho-D-glucono-1,5-lactone + H+ + NADPH  (cytoplasm)
   Genes: 1168061.3.3131_46.peg or 1168061.3.5073_46.peg

14. 6-Phosphogluconolactonase, EC 3.1.1.31
   6-phospho-D-glucono-1,5-lactone + H2O -> 6-Phospho-D-gluconate + H+  (cytoplasm)
   Genes: 1168061.3.5074_31.peg

15. glucose 6-phosphate dehydrogenase
   D-Glucose 6-phosphate + NADP+ -> 6-phospho-D-glucono-1,5-lactone + H+ + NADPH  (cytoplasm)
   Genes: 1168061.3.3131_46.peg or 1168061.3.5073_46.peg

16. Glucose dehydrogenase (ubiquinone-8 as acceptor), periplasmatic
   D-glucose [periplasm] + H2O [periplasm] + Ubiquinone-8 [cytoplasm] -> D-gluconate [periplasm] + H+ [periplasm] + Ubiquinol-8 [cytoplasm]

17. beta-D-Glucose:quinone 1-oxoreductase (menaquinone)
   beta D-glucose + Menaquinone 8 <-> Gluconolactone + Menaquinol 8  (cytoplasm)
   Genes: 1168061.3.6176_17.peg

18. beta-D-Glucose:quinone 1-oxoreductase (ubiquinone), irreversible
   beta D-glucose + Ubiquinone-8 -> Gluconolactone + Ubiquinol-8  (cytoplasm)
   Genes: 1168061.3.6176_17.peg

19. Ribokinase, EC 2.7.1.15
   ATP + D-ribose -> ADP + H+ + alpha-D-Ribose 5-phosphate  (cytoplasm)
   Genes: W7O_RS0102080 or WP_012614244.1

20. Phosphoribosylpyrophosphate Synthetase, EC 2.7.6.1
   ATP + alpha-D-Ribose 5-phosphate <-> AMP + H+ + 5-Phospho-alpha-D-ribose 1-diphosphate  (cytoplasm)
   Genes: W7O_RS0129370 or W7O_RS0111795 or WP_003099281.1

21. Ribulose 5-Phosphate 3-Epimerase, EC 5.1.3.1
   D-ribulose 5-phosphate(2-) <-> D-xylulose 5-phosphate(2-)  (cytoplasm)
   Genes: W7O_RS0119795 or WP_003085122.1 or W7O_RS0114520 or WP_003105520.1

22. D-Xylulose 5-phosphate D-glyceraldehyde-3-phosphate-lyase, EC 4.1.2.22
   phosphate + D-xylulose 5-phosphate(2-) -> Acetyl phosphate + Glyceraldehyde 3-phosphate + H2O  (cytoplasm)
   Genes: W7O_RS0123535 or W7O_RS0129325

23. Xylulokinase, EC 2.7.1.17
   ATP + D-xylulose -> ADP + H+ + D-xylulose 5-phosphate(2-)  (cytoplasm)
   Genes: W7O_RS0131105

Genes: W7O_RS0100730, W7O_RS0131500, W7O_RS0131505, W7O_RS0131495, WP_012614244.1, W7O_RS0102080, 1168061.3.5062_2.peg, 1168061.3.5771_2.peg, W7O_RS0119530, WP_003082649.1, 1168061.3.3131_46.peg, 1168061.3.5073_46.peg, WP_003107130.1, W7O_RS0131220, 1168061.3.6176_17.peg, 1168061.3.5074_31.peg, W7O_RS0129370, W7O_RS0111795, WP_003099281.1, W7O_RS0119795, WP_003085122.1, W7O_RS0114520, WP_003105520.1, 1168061.3.5464_41.peg, WP_003102816.1, 1168061.3.3849_42.peg, W7O_RS0123535, W7O_RS0129325, W7O_RS0131105